Starch and sucrose metabolism in Pseudoxanthomonas spadix (strain BD-a59)
Subsystem of Path2Models BMID000000141005, a genome-scale metabolic model of Pseudoxanthomonas spadix (strain BD-a59). It holds 28 reactions and 34 genes.
The model assigns no subsystems; reactions are grouped by the KEGG pathway of their KEGG reaction, so a group may be only a fragment of its pathway. Arrows are two-way because the pipeline did not curate directions.

reaction | equation | compartment | EC | gene rule | PMID
alpha-D-Glucose 6-phosphate ketol-isomerase | beta-D-fructofuranose 6-phosphate(2-) ⇌ alpha-D-glucose 6-phosphate(2-) | intracellular | 5.3.1.9 | DSC_06880 or MetaCyc_GH5V_1187_MONOMER | -
alpha-D-Glucose 1-phosphate 1,6-phosphomutase | alpha-D-glucose 6-phosphate(2-) ⇌ alpha-D-glucose 1-phosphate(2-) | intracellular | 5.4.2.10, 5.4.2.2, 5.4.2.5, 5.4.2.6, 5.4.2.8 | DSC_00055 or DSC_02545 | -
UTP:alpha-D-glucose-1-phosphate uridylyltransferase | H(+) + diphosphate(3-) + UDP-D-glucose(2-) ⇌ H(+) + UTP (3-) + alpha-D-glucose 1-phosphate(2-) | intracellular | 2.7.7.9 | DSC_10340 or MetaCyc_GH5V_1885_MONOMER | -
UDP-glucose glucophosphohydrolase | H2O + UDP-D-glucose(2-) ⇌ 2 H(+) + UMP(2-) + alpha-D-glucose 1-phosphate(2-) | intracellular | 3.6.1.45, 3.6.1.8, 3.6.1.9 | DSC_05345 | -
CTP:alpha-D-glucose-1-phosphate cytidylyltransferase | H(+) + diphosphate(3-) + CDP-D-glucose(2-) ⇌ H(+) + CTP(3-) + alpha-D-glucose 1-phosphate(2-) | intracellular | 2.7.7.33 | DSC_01885 or MetaCyc_GH5V_180_MONOMER | -
1,4-alpha-D-Glucan:orthophosphate alpha-D-glucosyltransferase | linear maltodextrin + alpha-D-glucose 1-phosphate(2-) ⇌ starch + phosphate | intracellular | 2.4.1.1 | DSC_13455 | -
1,4-alpha-D-Glucan:1,4-alpha-D-glucan 6-alpha-D-(1,4-alpha-D-glucano)-transferase | linear maltodextrin ⇌ starch | intracellular | 2.4.1.18 | DSC_13525 or DSC_14455 | -
1,4-alpha-D-Glucan glucanohydrolase | starch ⇌ starch + H2O | intracellular | 3.2.1.1 | DSC_13530 | -
1,4-alpha-D-Glucan glucohydrolase | starch + H2O ⇌ starch + alpha-D-glucose | intracellular | 3.2.1.10, 3.2.1.3 | DSC_09960 | -
R09995 | alpha,alpha-trehalose ⇌ starch | intracellular | - | DSC_14430 or DSC_14440 or DSC_14450 | -
ATP:alpha-D-glucose 6-phosphotransferase | H(+) + alpha-D-glucose 6-phosphate(2-) + ADP ⇌ ATP + alpha-D-glucose | intracellular | 2.7.1.1, 2.7.1.2 | DSC_07860 or DSC_10705 | -
D-Glucoside glucohydrolase | H2O + D-glucoside ⇌ a primary alcohol + alpha-D-glucose | intracellular | 3.2.1.21 | DSC_00885 or DSC_06770 | -
maltose glucohydrolase | maltose + H2O ⇌ 2 alpha-D-glucose | intracellular | 3.2.1.20 | DSC_14445 | -
alpha-D-Glucose 6-phosphate phosphohydrolase | H2O + alpha-D-glucose 6-phosphate(2-) ⇌ phosphate + alpha-D-glucose | intracellular | 3.1.3.9 | DSC_07860 or DSC_10705 | -
UDPglucose:D-glucose-6-phosphate 1-alpha-D-glucosyltransferase | H(+) + UDP + alpha,alpha-trehalose 6-phosphate(2-) ⇌ alpha-D-glucose 6-phosphate(2-) + UDP-D-glucose(2-) | intracellular | 2.4.1.15 | DSC_14775 or MetaCyc_GH5V_2795_MONOMER | -
UDP-glucose:NAD+ 6-oxidoreductase | H2O + UDP-D-glucose(2-) + 2 NAD(+) ⇌ 3 H(+) + 2 NADH(2-) + UDP-alpha-D-glucuronate(3-) | intracellular | 1.1.1.22 | DSC_02540 or MetaCyc_GH5V_312_MONOMER | -
UDP-glucuronate 4-epimerase | UDP-alpha-D-galacturonate ⇌ UDP-alpha-D-glucuronate(3-) | intracellular | 5.1.3.6 | DSC_06810 | -
Trehalose-6-phosphate phosphohydrolase | H2O + alpha,alpha-trehalose 6-phosphate(2-) ⇌ alpha,alpha-trehalose + phosphate | intracellular | 3.1.3.12 | DSC_14765 or MetaCyc_GH5V_2793_MONOMER | -
alpha,alpha-trehalose glucohydrolase | alpha,alpha-trehalose + H2O ⇌ 2 D-glucopyranose | intracellular | 3.2.1.28 | DSC_15140 | -
1,4-alpha-D-Glucan:1,4-alpha-D-glucan 4-alpha-D-glycosyltransferase | maltose ⇌ D-glucopyranose + linear maltodextrin | intracellular | 2.4.1.25 | DSC_14445 | -
ADP-glucose:1,4-alpha-D-glucan 4-alpha-D-glucosyltransferase | linear maltodextrin + ADP ⇌ ADP-D-glucose + linear maltodextrin | intracellular | 2.4.1.21 | DSC_14460 | -
alpha-maltose 1-phosphate:(1->4)-alpha-D-glucan 4-alpha-D-maltosyltransferase | linear maltodextrin + phosphate ⇌ alpha-maltose 1-phosphate + linear maltodextrin | intracellular | 2.4.99.16 | DSC_13535 | -
ADP-glucose: D-glucose 1-alpha-D-glucosyltransferase | H(+) + alpha,alpha-trehalose + ADP ⇌ D-glucopyranose + ADP-D-glucose | intracellular | 2.4.1.245 | MetaCyc_GH5V_2545_MONOMER | -
Maltose alpha-D-glucosylmutase | alpha,alpha-trehalose ⇌ maltose | intracellular | 5.4.99.16, 5.4.99.6 | DSC_13530 | -
beta-D-Glucose 1-phosphate 1,6-phosphomutase | beta-D-glucose 1-phosphate(2-) ⇌ beta-D-glucose 6-phosphate(2-) | intracellular | 5.4.2.6 | - | -
1,4-beta-D-Glucan glucohydrolase | H2O + Cellulose ⇌ beta-D-glucose + Cellulose | intracellular | 3.2.1.21 | DSC_00885 or DSC_06770 | -
cellobiose glucohydrolase | H2O + cellobiose ⇌ 2 beta-D-glucose | intracellular | 3.2.1.21 | DSC_00885 or DSC_06770 | -
1,4-(1,3;1,4)-beta-D-Glucan 4-glucanohydrolase | H2O + Cellulose ⇌ cellobiose + Cellulose | intracellular | 3.2.1.4, 3.2.1.91 | DSC_02295 | -

Genes: DSC_06880, MetaCyc_GH5V_1187_MONOMER, DSC_00055, DSC_02545, DSC_07860, DSC_10705, DSC_10340, MetaCyc_GH5V_1885_MONOMER, DSC_02540, MetaCyc_GH5V_312_MONOMER, DSC_05345, DSC_00885, DSC_06770, DSC_02295, DSC_01885, MetaCyc_GH5V_180_MONOMER, DSC_06810, DSC_14775, MetaCyc_GH5V_2795_MONOMER, DSC_13525, DSC_14455, DSC_14765, MetaCyc_GH5V_2793_MONOMER, DSC_15140, DSC_13530, DSC_09960, DSC_13455, DSC_14445, DSC_14460, DSC_13535, DSC_14430, DSC_14440, DSC_14450, MetaCyc_GH5V_2545_MONOMER